Starch and sucrose metabolism in Kytococcus sedentarius (strain ATCC 14392 / DSM 20547 / CCM 314 / 541)
Subsystem of Path2Models BMID000000140788, a genome-scale metabolic model of Kytococcus sedentarius (strain ATCC 14392 / DSM 20547 / CCM 314 / 541). It holds 22 reactions and 23 genes.
The model assigns no subsystems; reactions are grouped by the KEGG pathway of their KEGG reaction, so a group may be only a fragment of its pathway. Arrows are two-way because the pipeline did not curate directions.

- beta-D-fructofuranose 6-phosphate(2-) <=> alpha-D-glucose 6-phosphate(2-) in the intracellular. alpha-D-Glucose 6-phosphate ketol-isomerase (EC 5.3.1.9), encoded by Ksed_13190 or MetaCyc_GI4L_1314_MONOMER.
- H(+) + alpha-D-glucose 6-phosphate(2-) + ADP <=> ATP + alpha-D-glucose in the intracellular. ATP:alpha-D-glucose 6-phosphotransferase (EC 2.7.1.1, 2.7.1.2), encoded by Ksed_16120 or Ksed_12150.
- sucrose + H2O <=> beta-D-fructofuranose + alpha-D-glucose in the intracellular. sucrose alpha-glucohydrolase (EC 3.2.1.20, 3.2.1.21, 3.2.1.22, 3.2.1.26, 3.2.1.48), encoded by Ksed_08990.
- maltose + H2O <=> 2 alpha-D-glucose in the intracellular. maltose glucohydrolase (EC 3.2.1.20), encoded by Ksed_08990.
- H2O + alpha-D-glucose 6-phosphate(2-) <=> phosphate + alpha-D-glucose in the intracellular. alpha-D-Glucose 6-phosphate phosphohydrolase (EC 3.1.3.9), encoded by Ksed_12150 or Ksed_16120.
- H(+) + ADP + beta-D-fructofuranose 6-phosphate(2-) <=> beta-D-fructofuranose + ATP in the intracellular. ATP:D-fructose 6-phosphotransferase (EC 2.7.1.1, 2.7.1.4), encoded by Ksed_20450.
- H(+) + UDP + alpha,alpha-trehalose 6-phosphate(2-) <=> alpha-D-glucose 6-phosphate(2-) + UDP-D-glucose(2-) in the intracellular. UDPglucose:D-glucose-6-phosphate 1-alpha-D-glucosyltransferase (EC 2.4.1.15), encoded by Ksed_03840 or MetaCyc_GI4L_381_MONOMER.
- alpha-D-glucose 6-phosphate(2-) <=> alpha-D-glucose 1-phosphate(2-) in the intracellular. alpha-D-Glucose 1-phosphate 1,6-phosphomutase (EC 5.4.2.10, 5.4.2.2, 5.4.2.5, 5.4.2.6, 5.4.2.8), encoded by MetaCyc_GI4L_812_MONOMER.
- H(+) + diphosphate(3-) + UDP-D-glucose(2-) <=> H(+) + UTP (3-) + alpha-D-glucose 1-phosphate(2-) in the intracellular. UTP:alpha-D-glucose-1-phosphate uridylyltransferase (EC 2.7.7.9), encoded by Ksed_23880 or MetaCyc_GI4L_2376_MONOMER.
- H(+) + ATP + alpha-D-glucose 1-phosphate(2-) <=> diphosphate(3-) + ADP-D-glucose in the intracellular. ATP:alpha-D-glucose-1-phosphate adenylyltransferase (EC 2.7.7.27), encoded by Ksed_14760 or MetaCyc_GI4L_1471_MONOMER.
- H2O + UDP-D-glucose(2-) + 2 NAD(+) <=> 3 H(+) + 2 NADH(2-) + UDP-alpha-D-glucuronate(3-) in the intracellular. UDP-glucose:NAD+ 6-oxidoreductase (EC 1.1.1.22), encoded by Ksed_26860.
- H2O + alpha,alpha-trehalose 6-phosphate(2-) <=> alpha,alpha-trehalose + phosphate in the intracellular. Trehalose-6-phosphate phosphohydrolase (EC 3.1.3.12), encoded by Ksed_03830 or MetaCyc_GI4L_380_MONOMER.
- alpha,alpha-trehalose + phosphate <=> D-glucopyranose + beta-D-glucose 1-phosphate(2-) in the intracellular. alpha,alpha-Trehalose:orthophosphate beta-D-glucosyltransferase (EC 2.4.1.64), encoded by Ksed_20570.
- beta-D-glucose 1-phosphate(2-) <=> beta-D-glucose 6-phosphate(2-) in the intracellular. beta-D-Glucose 1-phosphate 1,6-phosphomutase (EC 5.4.2.6), encoded by MetaCyc_GI4L_2046_MONOMER.
- maltose <=> D-glucopyranose + linear maltodextrin in the intracellular. 1,4-alpha-D-Glucan:1,4-alpha-D-glucan 4-alpha-D-glycosyltransferase (EC 2.4.1.25), encoded by Ksed_08990.
- linear maltodextrin <=> starch in the intracellular. 1,4-alpha-D-Glucan:1,4-alpha-D-glucan 6-alpha-D-(1,4-alpha-D-glucano)-transferase (EC 2.4.1.18), encoded by Ksed_09520.
- starch <=> starch + H2O in the intracellular. 1,4-alpha-D-Glucan glucanohydrolase (EC 3.2.1.1), encoded by Ksed_09530.
- alpha,alpha-trehalose <=> starch in the intracellular. R09995, encoded by Ksed_09570.
- linear maltodextrin + phosphate <=> alpha-maltose 1-phosphate + linear maltodextrin in the intracellular. alpha-maltose 1-phosphate:(1->4)-alpha-D-glucan 4-alpha-D-maltosyltransferase (EC 2.4.99.16), encoded by Ksed_09540.
- 2 H(+) + alpha,alpha-trehalose 6-phosphate(2-) + Protein histidine <=> alpha,alpha-trehalose + Protein N(pi)-phospho-L-histidine in the intracellular. R02780 (EC 2.7.1.69), encoded by Ksed_16940.
- 2 H(+) + maltose 6'-phosphate(2-) + Protein histidine <=> maltose + Protein N(pi)-phospho-L-histidine in the intracellular. Protein-N(pai)-phosphohistidine:sugar N(pai)-phosphotransferase (EC 2.7.1.69), encoded by Ksed_16940.
- alpha,alpha-trehalose <=> maltose in the intracellular. Maltose alpha-D-glucosylmutase (EC 5.4.99.16, 5.4.99.6), encoded by Ksed_09530.

Genes: Ksed_13190, MetaCyc_GI4L_1314_MONOMER, Ksed_16120, Ksed_12150, Ksed_23880, MetaCyc_GI4L_2376_MONOMER, Ksed_26860, Ksed_20450, Ksed_08990, Ksed_03840, MetaCyc_GI4L_381_MONOMER, Ksed_14760, MetaCyc_GI4L_1471_MONOMER, Ksed_09520, Ksed_03830, MetaCyc_GI4L_380_MONOMER, Ksed_20570, Ksed_09530, Ksed_16940, Ksed_09540, Ksed_09570, MetaCyc_GI4L_2046_MONOMER, MetaCyc_GI4L_812_MONOMER